Model Exported from COBRA Toolbox (BioSystemsUM/merlinv4_paper): Valine, leucine and isoleucine biosynthesis
Organism: Toxoplasma gondii ME49
12 reactions and 10 genes.

- L-Threonine <=> Ammonia + 2-Oxobutanoate in the unknownCompartment1. L-threonine ammonia-lyase (2-oxobutanoate-forming), encoded by TGME49_259180 or TGME49_278910 or TGME49_325200. Included by getKEGGModelForOrganism (using HMMs)
- NADH + CO2 + H+ + 2-Oxobutanoate <=> NAD+ + D-erythro-3-Methylmalate in the unknownCompartment1. (2R,3S)-3-methylmalate:NAD+ oxidoreductase, encoded by TGME49_313140 or TGME49_266760. Included by getKEGGModelForOrganism (using HMMs)
- H2O + 2-Methylmaleate <=> D-erythro-3-Methylmalate in the unknownCompartment1. 2-methylmaleate hydratase;, encoded by TGME49_226730. Included by getKEGGModelForOrganism (using HMMs)
- 2-Oxoglutarate + L-Leucine <=> L-Glutamate + 4-Methyl-2-oxopentanoate in the unknownCompartment1. L-Leucine:2-oxoglutarate aminotransferase, encoded by TGME49_297850. Included by getKEGGModelForOrganism (using HMMs)
- 2-Oxoglutarate + L-Valine <=> L-Glutamate + 3-Methyl-2-oxobutanoic acid in the unknownCompartment1. L-Valine:2-oxoglutarate aminotransferase, encoded by TGME49_297850. Included by getKEGGModelForOrganism (using HMMs)
- 2-Oxoglutarate + L-Isoleucine <=> L-Glutamate + (S)-3-Methyl-2-oxopentanoic acid in the unknownCompartment1. L-Isoleucine:2-oxoglutarate aminotransferase, encoded by TGME49_297850. Included by getKEGGModelForOrganism (using HMMs)
- CoA + alpha-Isopropylmalate <=> H2O + Acetyl-CoA + 3-Methyl-2-oxobutanoic acid in the unknownCompartment1. acetyl-CoA:3-methyl-2-oxobutanoate C-acetyltransferase (thioester-hydrolysing, carboxymethyl-forming);, encoded by TGME49_284190 or TGME49_204460. Included by getKEGGModelForOrganism (using HMMs)
- Pyruvate + L-Valine <=> L-Alanine + 3-Methyl-2-oxobutanoic acid in the unknownCompartment1. L-Valine:pyruvate aminotransferase, encoded by TGME49_264030. Included by getKEGGModelForOrganism (using HMMs)
- (R)-2-Methylmalate <=> H2O + 2-Methylmaleate in the unknownCompartment1. (R)-2-Methylmalate hydro-lyase (2-methylmaleate-forming), encoded by TGME49_226730. Included by getKEGGModelForOrganism (using HMMs)
- alpha-Isopropylmalate <=> H2O + 2-Isopropylmaleate in the unknownCompartment1. 2-Isopropylmalate hydro-lyase, encoded by TGME49_226730. Included by getKEGGModelForOrganism (using HMMs)
- (2R,3S)-3-Isopropylmalate <=> H2O + 2-Isopropylmaleate in the unknownCompartment1. 3-Isopropylmalate hydro-lyase, encoded by TGME49_226730. Included by getKEGGModelForOrganism (using HMMs)
- NAD+ + (2R,3S)-3-Isopropylmalate <=> NADH + H+ + (2S)-2-Isopropyl-3-oxosuccinate in the unknownCompartment1. (2R,3S)-3-isopropylmalate:NAD+ oxidoreductase, encoded by TGME49_313140 or TGME49_266760. Included by getKEGGModelForOrganism (using HMMs)

Genes: TGME49_313140, TGME49_266760, TGME49_259180, TGME49_278910, TGME49_325200, TGME49_297850, TGME49_284190, TGME49_204460, TGME49_264030, TGME49_226730